Cardiolipin Biosynthesis CL(10:0/14:0/i-14:0/23:0) (SMP0599527)

Organism: Rattus norvegicus
Category: Metabolite Pathway / Metabolic
Propagated by homology from SMP0177666

Summary
Cardiolipin (CL) is an important component of the inner mitochondrial membrane where it constitutes about 20% of the total lipid composition. It is essential for the optimal function of numerous enzymes that are involved in mitochondrial energy metabolism (Wikipedia). Cardiolipin biosynthesis occurs mainly in the mitochondria, but there also exists an alternative synthesis route for CDP-diacylglycerol that takes place in the endoplasmic reticulum. This second route may supplement this pathway. All membrane-localized enzymes are coloured dark green in the image. First, dihydroxyacetone phosphate (or glycerone phosphate) from glycolysis is used by the cytosolic enzyme glycerol-3-phosphate dehydrogenase [NAD(+)] to synthesize sn-glycerol 3-phosphate. Second, the mitochondrial outer membrane enzyme glycerol-3-phosphate acyltransferase esterifies an acyl-group to the sn-1 position of sn-glycerol 3-phosphate to form 1-acyl-sn-glycerol 3-phosphate (lysophosphatidic acid or LPA). Third, the enzyme 1-acyl-sn-glycerol-3-phosphate acyltransferase converts LPA into phosphatidic acid (PA or 1,2-diacyl-sn-glycerol 3-phosphate) by esterifying an acyl-group to the sn-2 position of the glycerol backbone. PA is then transferred to the inner mitochondrial membrane to continue cardiolipin synthesis. Fourth, magnesium-dependent phosphatidate cytidylyltransferase catalyzes the conversion of PA into CDP-diacylglycerol. Fifth, CDP-diacylglycerol--glycerol-3-phosphate 3-phosphatidyltransferase synthesizes phosphatidylglycerophosphate (PGP). Sixth, phosphatidylglycerophosphatase and protein-tyrosine phosphatase dephosphorylates PGP to form phosphatidylglycerol (PG). Last, cardiolipin synthase catalyzes the synthesis of cardiolipin by transferring a phosphatidyl group from a second CDP-diacylglycerol to PG. It requires a divalent metal cation cofactor.

References
PMID 15057822, PMID 22673903, PMID 15489334, PMID 15632090